Pathway: Cationic antimicrobial peptide (CAMP) resistance - Synechococcus sp. WH 8103
KEGG pathway synw01503
Organism: Synechococcus sp. WH 8103 (Prokaryotes > Bacteria > Cyanobacteriota > Synechococcus)
Projected from a reference pathway through KEGG orthologs, so not all of it need apply to this organism.
Class: Human Diseases > Drug resistance: antimicrobial

Interactions and regulation (reference wiring, genes placed by orthology):
* SynWH8103_02178 [prtC]/SynWH8103_02632 [prtC] inhibits LL-37.
* lpxA activates KDO2-lipid A.

Genes:
* SynWH8103_02178: putative zn-dependent metalloprotease [K01406; EC 3.4.24.40]
* SynWH8103_02632: hemolysin-type calcium-binding repeat family protein [K01406; EC 3.4.24.40]
* amiC (SynWH8103_01140): N-acetylmuramoyl-L-alanine amidase [K01448; EC 3.5.1.28]
* lpxA (SynWH8103_00641): acyl-[acyl-carrier-protein]-UDP-N-acetylglucosamine O-acyltransferase [K00677; EC 2.3.1.129]
